Fatty acid activation in Dorea longicatena DSM 13814
Subsystem of Dorea longicatena DSM 13814 (cgj-tang/MAMBO_MCMC_run), a genome-scale metabolic model of Dorea longicatena DSM 13814. It holds 4 reactions and 1 gene.
The model file names no subsystems; reactions are grouped by the subsystem or pathway that their identifiers have in BiGG, VMH, KEGG or MetaCyc, so a group may be only a fragment of its pathway.

- ATP + CoA + Hexadecanoate (n-C16:0) <=> AMP + Palmitoyl-CoA (n-C16:0CoA) + Diphosphate in the cytosol. fatty-acid--CoA ligase (hexadecanoate) (EC 6.2.1.3), encoded by 0000000.0.peg.30.
- ATP + CoA + Hexadecenoate (n-C16:1) <=> AMP + Hexadecenoyl-CoA (n-C16:1CoA) + Diphosphate in the cytosol. fatty-acid--CoA ligase (hexadecenoate) (EC 3.1.2.14), encoded by 0000000.0.peg.30.
- ATP + CoA + octadecanoate (n-C18:0) <=> AMP + Diphosphate + Stearoyl-CoA (n-C18:0CoA) in the cytosol. fatty-acid--CoA ligase (octadecanoate) (EC 6.2.1.3), encoded by 0000000.0.peg.30.
- ATP + CoA + octadecenoate (n-C18:1) <=> AMP + Octadecenoyl-CoA (n-C18:1CoA) + Diphosphate in the cytosol. fatty-acid--CoA ligase (octadecenoate) (EC 6.2.1.3), encoded by 0000000.0.peg.30.